SRR9219960.asm1 (Gibbons-Lab/2021_microbiome_course_data): Glycine, serine and threonine metabolism
Organism: an organism or community that the file does not name
7 reactions and 9 genes.
The model file names no subsystems; reactions are grouped by the subsystem or pathway that their identifiers have in BiGG, VMH, KEGG or MetaCyc, so a group may be only a fragment of its pathway.

1. CHOLD3
   Choline + Nicotinamide adenine dinucleotide phosphate -> Betaine aldehyde + H+ + Nicotinamide adenine dinucleotide phosphate - reduced  (cytosol)
   Genes: k141_54_11

2. Betaine-aldehyde dehydrogenase (BETALDHx), EC 1.2.1.8
   Betaine aldehyde + H2O + Nicotinamide adenine dinucleotide -> Glycine betaine + 2 H+ + Nicotinamide adenine dinucleotide - reduced  (cytosol)
   Genes: k141_185_20

3. L-cysteine (CYS), EC 4.2.1.22, 4.4.1.1
   Hydrogen sulfide + L-Serine <-> L-Cysteine + H2O  (cytosol)
   Genes: k141_112_4

4. Glycine-cleavage complex (GCCa), EC 1.4.4.2
   Glycine + H+ + Lipoylprotein S2X -> S Aminomethyldihydrolipoylprotein CH6NS2X + CO2  (cytosol)
   Genes: k141_18_58 or (k141_178_53 and k141_18_58)

5. 2-Oxobutanoate dehydrogenase, cytosolic (OBDHc)
   2-Oxobutanoate + Coenzyme A + Nicotinamide adenine dinucleotide -> CO2 + Nicotinamide adenine dinucleotide - reduced + Propanoyl-CoA  (cytosol)
   Genes: (k141_178_54 and k141_178_55 and k141_178_56) or (k141_178_53 and k141_178_54 and k141_178_55 and k141_178_56)

6. Serine racemase (SERR), EC 5.1.1.10, 5.1.1.18
   L-Serine <-> D-Serine  (cytosol)
   Genes: k141_72_7

7. ALAS
   Glycine + H+ + Succinyl-CoA <-> 5-Amino-4-oxopentanoate + CO2 + Coenzyme A  (cytosol)